A KEGG organism pathway
Organism: Massilia sp. YMA4 (Prokaryotes > Bacteria > Betaproteobacteria > Massilia)
Derived from the reference map by orthology, which does not show that the pathway is active here.

[Genes]
- DPH57_09675: peptidyl-prolyl cis-trans isomerase [K03767; EC 5.2.1.8]

This pathway is Viral life cycle - HIV-1 - Massilia sp. YMA4.
KEGG pathway masy03250
Class: Genetic Information Processing > Information processing in viruses
